Carotenoid biosynthesis in an organism or community that the file does not name
Subsystem of FSW8-bin-3 (celawson87/reverseEcology), a genome-scale metabolic model of an organism or community that the file does not name. It holds 5 reactions and 3 genes.
The model file names no subsystems; reactions are grouped by the subsystem or pathway that their identifiers have in BiGG, VMH, KEGG or MetaCyc, so a group may be only a fragment of its pathway.

- 2 Geranylgeranyl diphosphate -> PPi + H+ + Prephytoene diphosphate in the cytosol. Geranylgeranyl diphosphate geranylgeranyl diphosphate geranylgeranyltransferase (EC 2.5.1.32, 2.5.1.99), encoded by FSW8-bin-3_CDS_3079 or FSW8-bin-3_CDS_2807.
- Prephytoene diphosphate -> PPi + H+ + 15-cis-Phytoene in the cytosol. prephytoene diphosphate geranylgeranyl diphosphate geranylgeranyltransferase (EC 2.5.1.32), encoded by FSW8-bin-3_CDS_3079 or FSW8-bin-3_CDS_2807.
- Prephytoene diphosphate -> PPi + H+ + Phytoene in the cytosol. prephytoene diphosphate geranylgeranyl diphosphate geranylgeranyltransferase (EC 2.5.1.32), encoded by FSW8-bin-3_CDS_2807 or FSW8-bin-3_CDS_3079.
- Violaxanthin <-> Neoxanthin in the cytosol. violaxanthin-neoxanthin isomerase (epoxide-opening) (EC 5.3.99.9), encoded by FSW8-bin-3_CDS_3104.
- 9'-cis-Neoxanthin <-> 9-cis-Violaxanthin in the cytosol. violaxanthin neoxanthin isomerase epoxide opening (EC 5.3.99.9), encoded by FSW8-bin-3_CDS_3104.